Pathway: Metabolic pathways - Populus trichocarpa (black cottonwood) (part 5 of 13)
KEGG pathway pop01100
Organism: Populus trichocarpa (black cottonwood) (Eukaryotes > Plants > Eudicots > Willow family)
Derived from the reference map by orthology, which does not show that the pathway is active here.

N-glycan precursor trimming (module M00073, complete in this genome):
2. (Glc)2 (GlcNAc)2 (Man)9 (Asn)1 <=> (Glc)1 (GlcNAc)2 (Man)9 (Asn)1. H2O + G00171 <=> D-Glucose + G00010 (R05980, EC 3.2.1.207). Catalysed by mannosyl-oligosaccharide alpha-1,3-glucosidase: 7479164, 7490181.
3. (Glc)1 (GlcNAc)2 (Man)9 (Asn)1 <=> (GlcNAc)2 (Man)9 (Asn)1. H2O + G00010 <=> D-Glucose + G00011 (R05981, EC 3.2.1.207). Catalysed by mannosyl-oligosaccharide alpha-1,3-glucosidase: 7479164, 7490181.
4. (GlcNAc)2 (Man)9 (Asn)1 <=> (GlcNAc)2 (Man)8 (Asn)1. H2O + G00011 <=> D-Mannose + G10694 (R06722, EC 3.2.1.209). Catalysed by endoplasmic reticulum Man9GlcNAc2 1,2-alpha-mannosidase: 7472574.
5. (GlcNAc)2 (Man)8 (Asn)1 <=> (GlcNAc)2 (Man)5 (Asn)1. G10694 + 3 H2O <=> G00012 + 3 D-Mannose (R12479, EC 3.2.1.113). Catalysed by mannosyl-oligosaccharide alpha-1,2-mannosidase: 7490491, 7497790.

Glycogen biosynthesis, glucose-1P => glycogen/starch (module M00854, complete in this genome):
1. D-Glucose 1-phosphate <=> UDP-glucose. UTP + D-Glucose 1-phosphate <=> Diphosphate + UDP-glucose (R00289, EC 2.7.7.64, 2.7.7.9). Catalysed by UTP--glucose-1-phosphate uridylyltransferase: 18097549, 18106486, 7493860; UDP-sugar pyrophosphorylase: 7467856; UTP---glucose-1-phosphate uridylyltransferase: 7490316.
2. UDP-glucose <=> Amylose. UDP-glucose + Amylose <=> UDP + Amylose (R00292, EC 2.4.1.242). Catalysed by granule-bound starch synthase: 7455034, 7491408.
3. From the substrate of step 1: D-Glucose 1-phosphate <=> ADP-glucose. ATP + D-Glucose 1-phosphate <=> Diphosphate + ADP-glucose (R00948, EC 2.7.7.27). Catalysed by glucose-1-phosphate adenylyltransferase: 18106371, 7455379, 7456025, 7456364, 7465604, 7469083, 7470001, 7477625, 7479731.
4. ADP-glucose <=> Amylose. ADP-glucose + Amylose <=> ADP + Amylose (R02421, EC 2.4.1.21, 2.4.1.242). Catalysed by starch synthase: 18107883, 7464543, 7465541, 7479050, 7487835, 7495978; granule-bound starch synthase: 7455034, 7491408.
5. Amylose <=> Starch (R02110, EC 2.4.1.18). Catalysed by 1,4-alpha-glucan branching enzyme: 18100061, 7487520, 7494695.

Molybdenum cofactor biosynthesis, GTP => molybdenum cofactor (module M00880, complete in this genome):
1. GTP <=> (8S)-3',8-Cyclo-7,8-dihydroguanosine 5'-triphosphate. GTP + S-Adenosyl-L-methionine + Reduced acceptor <=> (8S)-3',8-Cyclo-7,8-dihydroguanosine 5'-triphosphate + 5'-Deoxyadenosine + L-Methionine + Acceptor (R09394, EC 4.1.99.22). Catalysed by GTP 3',8-cyclase: 7489293.
2. (8S)-3',8-Cyclo-7,8-dihydroguanosine 5'-triphosphate <=> Precursor Z. (8S)-3',8-Cyclo-7,8-dihydroguanosine 5'-triphosphate + H2O <=> Precursor Z + Diphosphate (R11372, EC 4.6.1.17). Catalysed by cyclic pyranopterin monophosphate synthase: 7486775.
3. Precursor Z <=> Molybdopterin. Precursor Z + 2 Thiocarboxy-[sulfur-carrier protein] <=> Molybdopterin + 2 Sulfur-carrier protein (R09395, EC 2.8.1.12). Catalysed by molybdopterin synthase catalytic subunit: 7480103.
4. Molybdopterin <=> Adenylated molybdopterin. ATP + Molybdopterin <=> Diphosphate + Adenylated molybdopterin (R09726, EC 2.7.7.75). Catalysed by gephyrin: 7478593.
5. Adenylated molybdopterin <=> Molybdoenzyme molybdenum cofactor. Adenylated molybdopterin + Molybdate <=> Molybdoenzyme molybdenum cofactor + AMP + H2O (R09735, EC 2.10.1.1). Catalysed by gephyrin: 7478593.

Adenine ribonucleotide biosynthesis, IMP => ADP,ATP (module M00049, complete in this genome):
1. IMP <=> N6-(1,2-Dicarboxyethyl)-AMP. GTP + IMP + L-Aspartate <=> GDP + Orthophosphate + N6-(1,2-Dicarboxyethyl)-AMP (R01135, EC 6.3.4.4). Catalysed by adenylosuccinate synthase: 7467615.
2. N6-(1,2-Dicarboxyethyl)-AMP <=> AMP. N6-(1,2-Dicarboxyethyl)-AMP <=> Fumarate + AMP (R01083, EC 4.3.2.2). Catalysed by adenylosuccinate lyase: 7458090.
3. AMP <=> ADP. ATP + AMP <=> 2 ADP (R00127, EC 2.7.4.3). Catalysed by adenylate kinase: 112325859, 18104313, 7455275, 7457895, 7458627, 7463110, 7463112, 7470033, 7484463; adenylate kinase: 7462257, 7484346.
4. ADP <=> ATP. ATP + NDP <=> ADP + Nucleoside triphosphate (R00331, EC 2.7.4.6). Catalysed by nucleoside-diphosphate kinase: 7453922, 7458369, 7492795, 7497848.

Abscisic acid biosynthesis, plants, 9'-cis-neoxanthin/9-cis-violaxanthin => abscisic acid (module M00372, complete in this genome):
1. 9'-cis-Neoxanthin <=> Xanthoxin. 9'-cis-Neoxanthin + Oxygen <=> Xanthoxin + C25-Allenic-apo-aldehyde (R06952, EC 1.13.11.51). Catalysed by 9-cis-epoxycarotenoid dioxygenase: 112327632, 18095516, 18102197, 7460121, 7472358, 7493195, 7494613, 7497045.
2. New starting compound: 9-cis-Violaxanthin <=> Xanthoxin. 9-cis-Violaxanthin + Oxygen <=> Xanthoxin + C25-Epoxy-apo-aldehyde (R06953, EC 1.13.11.51). Catalysed by 9-cis-epoxycarotenoid dioxygenase: 112327632, 18095516, 18102197, 7460121, 7472358, 7493195, 7494613, 7497045.
3. Xanthoxin <=> Abscisic aldehyde. Xanthoxin + NAD+ <=> Abscisic aldehyde + NADH + H+ (R06954, EC 1.1.1.288). Catalysed by xanthoxin dehydrogenase: 7487015.
4. Abscisic aldehyde <=> Abscisate. Abscisic aldehyde + H2O + Oxygen <=> Abscisate + Hydrogen peroxide (R06957, EC 1.2.3.14). Catalysed by abscisic-aldehyde oxidase: 18098019, 18102202.

C4-dicarboxylic acid cycle, NADP - malic enzyme type (module M00172, complete in this genome):
1. Phosphoenolpyruvate <=> Oxaloacetate. Reaction R00345 (18095497, 7458241, 7472353, 7485946, 7489379), as in step 1 of module M00171.
2. Oxaloacetate <=> (S)-Malate. (S)-Malate + NADP+ <=> Oxaloacetate + NADPH + H+ (R00343, EC 1.1.1.82). Catalysed by malate dehydrogenase (NADP+): 7479845.
3. (S)-Malate <=> Pyruvate + CO2. (S)-Malate + NADP+ <=> Pyruvate + CO2 + NADPH + H+ (R00216, EC 1.1.1.40). Catalysed by malate dehydrogenase (oxaloacetate-decarboxylating)(NADP+): 7461559, 7461931, 7470579, 7470734, 7476690.
4. Pyruvate <=> Phosphoenolpyruvate. Reaction R00206 (7497997), as in step 8 of module M00171.

Glycine cleavage system (module M00621, complete in this genome):
1. Glycine + Lipoylprotein <=> [Protein]-S8-aminomethyldihydrolipoyllysine + CO2 (R03425, EC 1.4.4.2). Catalysed by glycine cleavage system P protein (glycine dehydrogenase): 7470701.
2. [Protein]-S8-aminomethyldihydrolipoyllysine + Tetrahydrofolate <=> Dihydrolipoylprotein + 5,10-Methylenetetrahydrofolate + Ammonia (R04125, EC 2.1.2.10). Catalysed by glycine cleavage system T protein (aminomethyltransferase): 18097363, 18111215.
3. Dihydrolipoylprotein <=> Lipoylprotein. Dihydrolipoylprotein + NAD+ <=> Lipoylprotein + NADH + H+ (R03815, EC 1.8.1.4). Catalysed by dihydrolipoyl dehydrogenase: 7471086, 7485860, 7485915, 7489415.
4. From the substrate of step 2: Glycine + Tetrahydrofolate <=> Ammonia + 5,10-Methylenetetrahydrofolate. Reaction R01221 (7470701, 7471086, 7485860, 7485915, 7489415, 18097363, 18111215, 18094192, 18096946, 7453995, 7481801), as in step 10 of module M00532.

Leucine biosynthesis, 2-oxoisovalerate => 2-oxoisocaproate (module M00432, complete in this genome):
1. 3-Methyl-2-oxobutanoic acid + Acetyl-CoA <=> alpha-Isopropylmalate. alpha-Isopropylmalate + CoA <=> Acetyl-CoA + 3-Methyl-2-oxobutanoic acid + H2O (R01213, EC 2.3.3.13). Catalysed by 2-isopropylmalate synthase: 7486329.
2. alpha-Isopropylmalate => (2R,3S)-3-Isopropylmalate. alpha-Isopropylmalate <=> 2-Isopropylmaleate + H2O (R03968, EC 4.2.1.33). Catalysed by 3-isopropylmalate/(R)-2-methylmalate dehydratase large subunit: 7475426; 3-isopropylmalate/(R)-2-methylmalate dehydratase small subunit: 7465501. Then: (2R,3S)-3-Isopropylmalate <=> 2-Isopropylmaleate + H2O (R04001, EC 4.2.1.33). Catalysed by 3-isopropylmalate/(R)-2-methylmalate dehydratase large subunit: 7475426; 3-isopropylmalate/(R)-2-methylmalate dehydratase small subunit: 7465501.
3. (2R,3S)-3-Isopropylmalate <=> 4-Methyl-2-oxopentanoate. (2R,3S)-3-Isopropylmalate + NAD+ <=> (2S)-2-Isopropyl-3-oxosuccinate + NADH + H+ (R04426, EC 1.1.1.85). Catalysed by 3-isopropylmalate dehydrogenase: 7470567. Then: 4-Methyl-2-oxopentanoate + CO2 <=> (2S)-2-Isopropyl-3-oxosuccinate (R01652). Non-enzymatic.

Fatty acid biosynthesis, initiation (module M00082, complete in this genome):
1. Acetyl-CoA <=> Malonyl-CoA. ATP + Acetyl-CoA + HCO3- <=> ADP + Orthophosphate + Malonyl-CoA (R00742, EC 6.4.1.2). Catalysed by acetyl-CoA carboxylase, biotin carboxylase subunit: 18107844, 7485516; acetyl-CoA carboxylase carboxyl transferase subunit alpha: 7464921, 7466043, 7487293; acetyl-CoA carboxylase carboxyl transferase subunit beta: 127904142, accD (4929679); acetyl-CoA carboxylase biotin carboxyl carrier protein: 7455212, 7480599, 7484569; acetyl-CoA carboxylase / biotin carboxylase 1: 7468912, 7495140.
2. Malonyl-CoA <=> Malonyl-[acyl-carrier protein]. Malonyl-CoA + Acyl-carrier protein <=> CoA + Malonyl-[acyl-carrier protein] (R01626, EC 2.3.1.39). Catalysed by [acyl-carrier-protein] S-malonyltransferase: 7478782.
3. From the substrate of step 1: Acetyl-CoA <=> Acetyl-[acyl-carrier protein]. Reaction R01624. No gene is listed for this step.
4. Acetyl-[acyl-carrier protein] + Malonyl-[acyl-carrier protein] <=> Acetoacetyl-[acp]. Reaction R04355 (18100296, 7458279, 7462999, 7465326, 7467069, 7483587, 7490534), as in step 1 of module M00083.
Alternative to steps 3-4: Acetyl-CoA + Malonyl-[acyl-carrier protein] <=> Acetoacetyl-[acp]. Acetyl-CoA + Malonyl-[acyl-carrier protein] <=> Acetoacetyl-[acp] + CoA + CO2 (R10707, EC 2.3.1.180). Catalysed by 3-oxoacyl-[acyl-carrier-protein] synthase III: 18093992.

Triacylglycerol biosynthesis (module M00089, complete in this genome):
1. sn-Glycerol 3-phosphate <=> 1-Acyl-sn-glycerol 3-phosphate. sn-Glycerol 3-phosphate + Acyl-CoA <=> 1-Acyl-sn-glycerol 3-phosphate + CoA (R00851, EC 2.3.1.15). Catalysed by glycerol-3-phosphate O-acyltransferase: 18094119; glycerol-3-phosphate O-acyltransferase 3/4: 7466817, 7472084; glycerol-3-phosphate acyltransferase: 112324466, 7458131, 7464639, 7468048, 7481417, 7487969, 7494089.
2. 1-Acyl-sn-glycerol 3-phosphate <=> Phosphatidate. Phosphatidate + CoA <=> 1-Acyl-sn-glycerol 3-phosphate + Acyl-CoA (R02241, EC 2.3.1.51). Catalysed by 1-acyl-sn-glycerol-3-phosphate acyltransferase: 7465964; lysocardiolipin and lysophospholipid acyltransferase: 127905801, 18104998, 7456394, 7483774; lysophospholipid acyltransferase: 7479259, 7490916; lysophosphatidic acid acyltransferase / lysophosphatidylinositol acyltransferase: 7480052, 7482316, 7484004, 7485457; TAG lipase / steryl ester hydrolase / phospholipase A2 / LPA acyltransferase: 7464118, 7473582.
3. Phosphatidate <=> 1,2-Diacyl-sn-glycerol. Phosphatidate + H2O <=> 1,2-Diacyl-sn-glycerol + Orthophosphate (R02239, EC 3.1.3.4). Catalysed by phosphatidate phosphatase LPIN: 18100636, 18104909, 7467588.
4. 1,2-Diacyl-sn-glycerol <=> Triacylglycerol. Triacylglycerol + CoA <=> 1,2-Diacyl-sn-glycerol + Acyl-CoA (R02251, EC 2.3.1.20). Catalysed by diacylglycerol O-acyltransferase 1: 18107695, 7484659; diacylglycerol O-acyltransferase 2, plant: 7454998; diacylglycerol O-acyltransferase 3, plant: 7481443, 7496487; diacylglycerol/phytol O-acyltransferase: 18098903, 18098904, 18107129, 18110994, 7473916, 7473917, 7495816, 7495817, 7495818.

Lipoic acid biosynthesis, plants and bacteria, octanoyl-ACP => dihydrolipoyl-E2/H (module M00881, complete in this genome):
1. Octanoyl-[acp] <=> [Lipoyl-carrier protein E2]-N6-octanoyl-L-lysine. Octanoyl-[acp] + Lipoyl-carrier protein E2 <=> [Lipoyl-carrier protein E2]-N6-octanoyl-L-lysine + Acyl-carrier protein (R12427, EC 2.3.1.181). Catalysed by lipoyl(octanoyl) transferase: 112326506.
2. [Lipoyl-carrier protein E2]-N6-octanoyl-L-lysine <=> Enzyme N6-(dihydrolipoyl)lysine. [Lipoyl-carrier protein E2]-N6-octanoyl-L-lysine + [Fe-S] cluster scaffold protein carrying a [4Fe-4S]2+ cluster + 2 S-Adenosyl-L-methionine + 2 Reduced [2Fe-2S] ferredoxin + 8 H+ <=> Enzyme N6-(dihydrolipoyl)lysine + [Fe-S] cluster scaffold protein + 2 Hydrogen sulfide + 4 Fe2+ + 2 L-Methionine + 2 5'-Deoxyadenosine + 2 Oxidized [2Fe-2S] ferredoxin (R12423, EC 2.8.1.8). Catalysed by lipoyl synthase: 18100990, 18108579, 7486347, 7494421.
3. From the substrate of step 1: Octanoyl-[acp] <=> [Glycine cleavage system H]-N6-octanoyl-L-lysine. Octanoyl-[acp] + Glycine cleavage system H <=> [Glycine cleavage system H]-N6-octanoyl-L-lysine + Acyl-carrier protein (R12428, EC 2.3.1.181). Catalysed by lipoyl(octanoyl) transferase: 112326506; lipoyl(octanoyl) transferase 2: 7483281.
4. [Glycine cleavage system H]-N6-octanoyl-L-lysine <=> Dihydrolipoylprotein. [Glycine cleavage system H]-N6-octanoyl-L-lysine + [Fe-S] cluster scaffold protein carrying a [4Fe-4S]2+ cluster + 2 S-Adenosyl-L-methionine + 2 Reduced [2Fe-2S] ferredoxin + 8 H+ <=> Dihydrolipoylprotein + [Fe-S] cluster scaffold protein + 2 Hydrogen sulfide + 4 Fe2+ + 2 L-Methionine + 2 5'-Deoxyadenosine + 2 Oxidized [2Fe-2S] ferredoxin (R12424, EC 2.8.1.8). Catalysed by lipoyl synthase: 18100990, 18108579, 7486347, 7494421.

UDP-GlcNAc biosynthesis, eukaryotes, Fru-6P => UDP-GlcNAc (module M00892, complete in this genome):
1. D-Fructose 6-phosphate <=> D-Glucosamine 6-phosphate. L-Glutamine + D-Fructose 6-phosphate <=> L-Glutamate + D-Glucosamine 6-phosphate (R00768, EC 2.6.1.16). Catalysed by glutamine---fructose-6-phosphate transaminase (isomerizing): 7459227.
2. D-Glucosamine 6-phosphate <=> N-Acetyl-D-glucosamine 6-phosphate. Acetyl-CoA + D-Glucosamine 6-phosphate <=> CoA + N-Acetyl-D-glucosamine 6-phosphate (R02058, EC 2.3.1.4). Catalysed by glucosamine-phosphate N-acetyltransferase: 112324966.
3. N-Acetyl-D-glucosamine 6-phosphate <=> N-Acetyl-alpha-D-glucosamine 1-phosphate (R08193, EC 5.4.2.3). Catalysed by phosphoacetylglucosamine mutase: 18094212.
4. N-Acetyl-alpha-D-glucosamine 1-phosphate <=> UDP-N-acetyl-alpha-D-glucosamine. UTP + N-Acetyl-alpha-D-glucosamine 1-phosphate <=> Diphosphate + UDP-N-acetyl-alpha-D-glucosamine (R00416, EC 2.7.7.23). Catalysed by UDP-N-acetylglucosamine/UDP-N-acetylgalactosamine diphosphorylase: 18094641, 7461967.

Phenylalanine biosynthesis, chorismate => arogenate => phenylalanine (module M00910, complete in this genome):
1. Chorismate <=> Prephenate (R01715, EC 5.4.99.5). Catalysed by chorismate mutase: 7465419, 7492903, 7496001.
2. Prephenate <=> L-Arogenate. Oxaloacetate + L-Arogenate <=> L-Aspartate + Prephenate (R01731, EC 2.6.1.78). Catalysed by bifunctional aspartate aminotransferase and glutamate/aspartate-prephenate aminotransferase: 7471529, 7490231. Alternatively: L-Arogenate + 2-Oxoglutarate <=> Prephenate + L-Glutamate (R07276, EC 2.6.1.79). Catalysed by bifunctional aspartate aminotransferase and glutamate/aspartate-prephenate aminotransferase: 7471529, 7490231.
3. L-Arogenate <=> L-Phenylalanine. L-Arogenate <=> L-Phenylalanine + H2O + CO2 (R00691, EC 4.2.1.51, 4.2.1.91). Catalysed by arogenate/prephenate dehydratase: 18097987, 18111236, 7469086, 7478621, 7479045.

Proline metabolism (module M00972, complete in this genome):
1. L-Ornithine <=> L-Glutamate 5-semialdehyde. L-Ornithine + 2-Oxoglutarate <=> L-Glutamate 5-semialdehyde + L-Glutamate (R00667, EC 2.6.1.13). Catalysed by ornithine--oxo-acid transaminase: 7495310.
2. L-Glutamate 5-semialdehyde <=> (S)-1-Pyrroline-5-carboxylate. L-Glutamate 5-semialdehyde <=> (S)-1-Pyrroline-5-carboxylate + H2O (R03314). Non-enzymatic.
3. (S)-1-Pyrroline-5-carboxylate <=> L-Proline. L-Proline + NAD+ <=> (S)-1-Pyrroline-5-carboxylate + NADH + H+ (R01248, EC 1.5.1.2). Catalysed by pyrroline-5-carboxylate reductase: 7473575. Alternatively: L-Proline + NADP+ <=> (S)-1-Pyrroline-5-carboxylate + NADPH + H+ (R01251, EC 1.5.1.2). Catalysed by pyrroline-5-carboxylate reductase: 7473575.
4. L-Proline <=> (S)-1-Pyrroline-5-carboxylate. L-Proline + Quinone <=> (S)-1-Pyrroline-5-carboxylate + Hydroquinone (R01253, EC 1.5.5.2). Catalysed by proline dehydrogenase: 18107429, 7468373.

Thiamine salvage pathway, HMP/HET => TMP (module M00899, complete in this genome):
1. 5-(2-Hydroxyethyl)-4-methylthiazole <=> 4-Methyl-5-(2-phosphooxyethyl)thiazole. ATP + 5-(2-Hydroxyethyl)-4-methylthiazole <=> ADP + 4-Methyl-5-(2-phosphooxyethyl)thiazole (R04448, EC 2.7.1.50). Catalysed by hydroxyethylthiazole kinase: 7481239.
2. New starting compound: 4-Amino-5-hydroxymethyl-2-methylpyrimidine <=> 4-Amino-2-methyl-5-(phosphooxymethyl)pyrimidine. ATP + 4-Amino-5-hydroxymethyl-2-methylpyrimidine <=> ADP + 4-Amino-2-methyl-5-(phosphooxymethyl)pyrimidine (R03471, EC 2.7.1.49). Catalysed by hydroxymethylpyrimidine kinase / phosphomethylpyrimidine kinase / thiamine-phosphate diphosphorylase: 112326841.
3. 4-Amino-2-methyl-5-(phosphooxymethyl)pyrimidine <=> 4-Amino-5-hydroxymethyl-2-methylpyrimidine diphosphate. Reaction R04509 (112326841), as in step 4 of module M00897.
4. 4-Amino-5-hydroxymethyl-2-methylpyrimidine diphosphate + 4-Methyl-5-(2-phosphooxyethyl)thiazole <=> Thiamin monophosphate. 4-Amino-5-hydroxymethyl-2-methylpyrimidine diphosphate + 4-Methyl-5-(2-phosphooxyethyl)thiazole <=> Diphosphate + Thiamin monophosphate (R03223, EC 2.5.1.3). Catalysed by hydroxymethylpyrimidine kinase / phosphomethylpyrimidine kinase / thiamine-phosphate diphosphorylase: 112326841.

Lutein biosynthesis, plants, lycopene => lutein (module M01040, complete in this genome):
1. Lycopene <=> delta-Carotene (R06963, EC 5.5.1.18). Catalysed by lycopene epsilon-cyclase: 18100367.
2. delta-Carotene <=> alpha-Carotene (R06962, EC 5.5.1.19). Catalysed by lycopene beta-cyclase: 7458943, 7496096.
3. alpha-Carotene <=> Zeinoxanthin. alpha-Carotene + 2 Reduced ferredoxin + H+ + Oxygen <=> Zeinoxanthin + 2 Oxidized ferredoxin + H2O (R07530, EC 1.14.15.24, 1.14.-.-). Catalysed by beta-carotene 3-hydroxylase: 18106473, 7468341, 7479294; beta-ring hydroxylase: 7477718.
4. Zeinoxanthin <=> Lutein. Zeinoxanthin + [Reduced NADPH---hemoprotein reductase] + Oxygen <=> Lutein + [Oxidized NADPH---hemoprotein reductase] + H2O (R07531, EC 1.14.14.158). Catalysed by carotenoid epsilon hydroxylase: 18100110.

Xanthophyll cycle (module M01046, complete in this genome):
1. Violaxanthin <=> Antheraxanthin. Violaxanthin + Ascorbate <=> Antheraxanthin + Dehydroascorbate + H2O (R07178, EC 1.23.5.1). Catalysed by violaxanthin de-epoxidase: 7474648.
2. Antheraxanthin <=> Zeaxanthin. Antheraxanthin + Ascorbate <=> Zeaxanthin + Dehydroascorbate + H2O (R07179, EC 1.23.5.1). Catalysed by violaxanthin de-epoxidase: 7474648.
3. Zeaxanthin <=> Antheraxanthin. Zeaxanthin + 2 Reduced ferredoxin + 2 H+ + Oxygen <=> Antheraxanthin + 2 Oxidized ferredoxin + H2O (R06946, EC 1.14.15.21). Catalysed by zeaxanthin epoxidase: 18094985, 7462609, 7489733.
4. Antheraxanthin <=> Violaxanthin. Antheraxanthin + 2 Reduced ferredoxin + 2 H+ + Oxygen <=> Violaxanthin + 2 Oxidized ferredoxin + H2O (R06947, EC 1.14.15.21). Catalysed by zeaxanthin epoxidase: 18094985, 7462609, 7489733.

Zeaxanthin biosynthesis, lycopene => beta-carotene => zeaxanthin (module M01045, complete in this genome):
1. Lycopene <=> gamma-Carotene (R05341, EC 5.5.1.19). Catalysed by lycopene beta-cyclase: 7458943, 7496096.
2. gamma-Carotene <=> beta-Carotene (R03824, EC 5.5.1.19). Catalysed by lycopene beta-cyclase: 7458943, 7496096.
3. beta-Carotene => beta-Cryptoxanthin. beta-Carotene + 2 Reduced ferredoxin + H+ + Oxygen <=> beta-Cryptoxanthin + 2 Oxidized ferredoxin + H2O (R07558, EC 1.14.15.24, 1.14.-.-). Catalysed by beta-carotene 3-hydroxylase: 18106473, 7468341, 7479294; beta-ring hydroxylase: 7477718.
4. beta-Cryptoxanthin => Zeaxanthin. beta-Cryptoxanthin + 2 Reduced ferredoxin + H+ + Oxygen <=> Zeaxanthin + 2 Oxidized ferredoxin + H2O (R07559, EC 1.14.15.24, 1.14.-.-). Catalysed by beta-carotene 3-hydroxylase: 18106473, 7468341, 7479294; beta-ring hydroxylase: 7477718.

Serine biosynthesis, glycerate-3P => serine (module M00020, complete in this genome):
1. 3-Phospho-D-glycerate <=> 3-Phosphonooxypyruvate. 3-Phospho-D-glycerate + NAD+ <=> 3-Phosphonooxypyruvate + NADH + H+ (R01513, EC 1.1.1.95). Catalysed by D-3-phosphoglycerate dehydrogenase / 2-oxoglutarate reductase: 18104837, 7472681, 7490061, 7490861, 7491573, 7492063.
2. 3-Phosphonooxypyruvate <=> O-Phospho-L-serine. O-Phospho-L-serine + 2-Oxoglutarate <=> 3-Phosphonooxypyruvate + L-Glutamate (R04173, EC 2.6.1.52). Catalysed by phosphoserine aminotransferase: 7492121.
3. O-Phospho-L-serine <=> L-Serine. O-Phospho-L-serine + H2O <=> L-Serine + Orthophosphate (R00582, EC 3.1.3.3). Catalysed by phosphoserine phosphatase: 7484731.

GABA (gamma-Aminobutyrate) shunt (module M00027, complete in this genome):
1. L-Glutamate <=> 4-Aminobutanoate. L-Glutamate <=> 4-Aminobutanoate + CO2 (R00261, EC 4.1.1.15). Catalysed by glutamate decarboxylase: 18106489, 7457832, 7459087, 7468337, 7485189, 7494518.
2. 4-Aminobutanoate <=> Succinate semialdehyde. 4-Aminobutanoate + Pyruvate <=> Succinate semialdehyde + L-Alanine (R10178, EC 2.6.1.96). Catalysed by 4-aminobutyrate---pyruvate transaminase: 7455851, 7495636.
3. Succinate semialdehyde <=> Succinate. Succinate semialdehyde + NAD+ + H2O <=> Succinate + NADH + H+ (R00713, EC 1.2.1.24). Catalysed by succinate-semialdehyde dehydrogenase, mitochondrial: 7481606.

Ethylene biosynthesis, methionine => ethylene (module M00368, complete in this genome):
1. L-Methionine <=> S-Adenosyl-L-methionine. Reaction R00177 (18100144, 18109929, 7468135, 7478878, 7495188, 7498224), as in step 1 of module M00034.
2. S-Adenosyl-L-methionine <=> 1-Aminocyclopropane-1-carboxylate. S-Adenosyl-L-methionine <=> 1-Aminocyclopropane-1-carboxylate + 5'-Methylthioadenosine (R00179, EC 4.4.1.14). Catalysed by 1-aminocyclopropane-1-carboxylate synthase: 18107686, 7465553, 7472629, 7497311, 7497612; 1-aminocyclopropane-1-carboxylate synthase 1/2/6: 7457358, 7472745, 7497805.
3. 1-Aminocyclopropane-1-carboxylate <=> Ethylene. 1-Aminocyclopropane-1-carboxylate + Ascorbate + Oxygen <=> Ethylene + Cyanide ion + Dehydroascorbate + CO2 + 2 H2O (R07214, EC 1.14.17.4). Catalysed by aminocyclopropanecarboxylate oxidase: 18097294, 7467861, 7468528, 7469176, 7484327, 7489875, 7497621.

C10-C20 isoprenoid biosynthesis, bacteria (module M00364, complete in this genome):
1. Dimethylallyl diphosphate + Isopentenyl diphosphate <=> Geranyl diphosphate. Dimethylallyl diphosphate + Isopentenyl diphosphate <=> Diphosphate + Geranyl diphosphate (R01658, EC 2.5.1.1). Catalysed by farnesyl diphosphate synthase: 7458466; geranylgeranyl diphosphate synthase, type II: 127905189, 18099318, 18099390, 18099391, 7474978, 7475657, 7478007, 7493542; geranyl diphosphate synthase: 7479520, 7489405.
2. Geranyl diphosphate + Isopentenyl diphosphate <=> trans,trans-Farnesyl diphosphate. Geranyl diphosphate + Isopentenyl diphosphate <=> Diphosphate + trans,trans-Farnesyl diphosphate (R02003, EC 2.5.1.10). Catalysed by farnesyl diphosphate synthase: 7458466; geranylgeranyl diphosphate synthase, type II: 127905189, 18099318, 18099390, 18099391, 7474978, 7475657, 7478007, 7493542.
3. trans,trans-Farnesyl diphosphate + Isopentenyl diphosphate <=> Geranylgeranyl diphosphate. trans,trans-Farnesyl diphosphate + Isopentenyl diphosphate <=> Diphosphate + Geranylgeranyl diphosphate (R02061, EC 2.5.1.29). Catalysed by geranylgeranyl diphosphate synthase, type II: 127905189, 18099318, 18099390, 18099391, 7474978, 7475657, 7478007, 7493542.

Inositol phosphate metabolism, Ins(1,3,4)P3 => phytate (module M00132, complete in this genome):
1. 1D-myo-Inositol 1,3,4-trisphosphate <=> 1D-myo-Inositol 1,3,4,6-tetrakisphosphate. ATP + 1D-myo-Inositol 1,3,4-trisphosphate <=> ADP + 1D-myo-Inositol 1,3,4,6-tetrakisphosphate (R03429, EC 2.7.1.159). Catalysed by inositol-1,3,4-trisphosphate 5/6-kinase / inositol-tetrakisphosphate 1-kinase: 18094146, 18108288, 7469654, 7489780, 7491867; inositol-1,3,4-trisphosphate 5/6-kinase: 7472542.
2. 1D-myo-Inositol 1,3,4,6-tetrakisphosphate <=> 1D-myo-Inositol 1,3,4,5,6-pentakisphosphate. ATP + 1D-myo-Inositol 1,3,4,6-tetrakisphosphate <=> ADP + 1D-myo-Inositol 1,3,4,5,6-pentakisphosphate (R03478, EC 2.7.1.140). Catalysed by inositol-polyphosphate multikinase: 7457590, 7484353.
3. 1D-myo-Inositol 1,3,4,5,6-pentakisphosphate <=> Phytic acid. Phytic acid + ADP <=> 1D-myo-Inositol 1,3,4,5,6-pentakisphosphate + ATP (R05202, EC 2.7.1.158). Catalysed by inositol-pentakisphosphate 2-kinase: 7454372, 7471939.

Flavonoid biosynthesis, naringenin => pelargonidin (module M00138, complete in this genome):
1. Naringenin <=> Dihydrokaempferol. Naringenin + 2-Oxoglutarate + Oxygen <=> Dihydrokaempferol + Succinate + CO2 (R02444, EC 1.14.11.9). Catalysed by naringenin 3-dioxygenase: 18099191, 18099194, 18099195.
2. Dihydrokaempferol <=> cis-3,4-Leucopelargonidin. cis-3,4-Leucopelargonidin + NADP+ <=> Dihydrokaempferol + NADPH + H+ (R03123, EC 1.1.1.219). Catalysed by bifunctional dihydroflavonol 4-reductase/flavanone 4-reductase: 7454367, 7471942.
3. cis-3,4-Leucopelargonidin <=> Pelargonidin. cis-3,4-Leucopelargonidin + 2-Oxoglutarate + Oxygen <=> Pelargonidin + Succinate + CO2 + 2 H2O (R04276, EC 1.14.20.4). Catalysed by anthocyanidin synthase: 7465826, 7490928.

Proline biosynthesis, glutamate => proline (module M00015, complete in this genome):
1. L-Glutamate <=> L-Glutamyl 5-phosphate. ATP + L-Glutamate <=> ADP + L-Glutamyl 5-phosphate (R00239, EC 2.7.2.11). Catalysed by delta-1-pyrroline-5-carboxylate synthetase: 18101402, 7490371.
2. L-Glutamyl 5-phosphate <=> L-Glutamate 5-semialdehyde. L-Glutamate 5-semialdehyde + Orthophosphate + NADP+ <=> L-Glutamyl 5-phosphate + NADPH + H+ (R03313, EC 1.2.1.41). Catalysed by delta-1-pyrroline-5-carboxylate synthetase: 18101402, 7490371.
3. L-Glutamate 5-semialdehyde <=> (S)-1-Pyrroline-5-carboxylate. L-Glutamate 5-semialdehyde <=> (S)-1-Pyrroline-5-carboxylate + H2O (R03314). Non-enzymatic.
4. (S)-1-Pyrroline-5-carboxylate <=> L-Proline. Reaction R01251 (7473575), as in step 3 of module M00972.

Acylglycerol degradation (module M00098, complete in this genome):
1. Triacylglycerol <=> 1,2-Diacyl-sn-glycerol. Triacylglycerol + H2O <=> 1,2-Diacyl-sn-glycerol + Fatty acid (R02250, EC 3.1.1.3). Catalysed by TAG lipase / steryl ester hydrolase / phospholipase A2 / LPA acyltransferase: 7464118, 7473582.
2. 1,2-Diacyl-sn-glycerol <=> 1-Acylglycerol. 1,2-Diacyl-sn-glycerol + H2O <=> 1-Acylglycerol + Fatty acid (R02687, EC 3.1.1.3). Catalysed by TAG lipase / steryl ester hydrolase / phospholipase A2 / LPA acyltransferase: 7464118, 7473582.
3. 1-Acylglycerol <=> Glycerol. 1-Acylglycerol + H2O <=> Glycerol + Fatty acid (R01351, EC 3.1.1.23). Catalysed by acylglycerol lipase: 18105592, 7454007, 7457642, 7495253.

Betaine biosynthesis, choline => betaine (module M00555, complete in this genome):
1. Choline <=> Betaine aldehyde. Choline + Oxygen + 2 Reduced ferredoxin + 2 H+ <=> Betaine aldehyde + 2 H2O + 2 Oxidized ferredoxin (R07409, EC 1.14.15.7). Catalysed by choline monooxygenase: 7485492.
2. Betaine aldehyde <=> Betaine. Betaine aldehyde + NAD+ + H2O <=> Betaine + NADH + 2 H+ (R02565, EC 1.2.1.8). Catalysed by betaine-aldehyde dehydrogenase: 7462540, 7484775; aldehyde dehydrogenase family 7 member A1: 7475079, 7477690. Alternatively: Betaine aldehyde + NADP+ + H2O <=> Betaine + NADPH + 2 H+ (R02566, EC 1.2.1.8). Catalysed by betaine-aldehyde dehydrogenase: 7462540, 7484775; aldehyde dehydrogenase family 7 member A1: 7475079, 7477690.

Assimilatory nitrate reduction, nitrate => ammonia (module M00531, complete in this genome):
1. Nitrate <=> Nitrite. Nitrite + NAD+ + H2O <=> Nitrate + NADH + H+ (R00794, EC 1.7.1.1, 1.7.1.2). Catalysed by nitrate reductase (NAD(P)H): 7463180, 7469126. Alternatively: Nitrite + NADP+ + H2O <=> Nitrate + NADPH + H+ (R00796, EC 1.7.1.2, 1.7.1.3). Catalysed by nitrate reductase (NAD(P)H): 7463180, 7469126.
2. Nitrite <=> Ammonia. Ammonia + 2 H2O + 6 Oxidized ferredoxin <=> Nitrite + 6 Reduced ferredoxin + 6 H+ (R00790, EC 1.7.7.1). Catalysed by ferredoxin-nitrite reductase: 18097785.

Pectin degradation (module M00081, complete in this genome):
1. Pectin <=> Pectate. Pectin + n H2O <=> n Methanol + Pectate (R02362, EC 3.1.1.11). Catalysed by pectinesterase: 112323596, 112324147, 127904087, 127904088, 18094669, 18098638, 18098639, 18098640, 18100262, 18100268, 18100287, 18100578, 18100688, 18103429, 18107673, 18107806, 18110050, 18111197, 7453748, 7453960, 7453961, 7455411, 7456677, 7461226, 7469496, 7471606, 7473014, 7476660, 7476742, 7476744, 7476745, 7478125, 7478925, 7478927, 7480780, 7482190, 7484361, 7484363, 7485233, 7485431, 7486688, 7486854, 7487796, 7487797, 7488887, 7494578, 7495241, 7495526, 7496670.
2. Pectate <=> Digalacturonate. Pectate + H2O <=> Digalacturonate + Pectate (R02360, EC 3.2.1.15). Catalysed by polygalacturonase: 18094848, 18100818, 18101275, 18102670, 18102796, 18103897, 18106386, 18106721, 18106728, 18106738, 18106740, 18106741, 18106744, 18106746, 18106747, 18106748, 7459926, 7462983, 7464588, 7465609, 7468975, 7469534, 7469535, 7473629, 7482285, 7495774, 7496835.
3. Digalacturonate <=> D-Galacturonate. Digalacturonate + H2O <=> 2 D-Galacturonate (R07413, EC 3.2.1.67). Catalysed by galacturan 1,4-alpha-galacturonidase: 18105348, 18108396, 18108397, 18109575, 7460766, 7468605, 7469054, 7475901, 7477227, 7477987, 7478851, 7481681, 7487798, 7491350, 7496680.

Phosphatidylethanolamine (PE) biosynthesis, ethanolamine => PE (module M00092, complete in this genome):
1. Ethanolamine <=> Ethanolamine phosphate. ATP + Ethanolamine <=> ADP + Ethanolamine phosphate (R01468, EC 2.7.1.82). Catalysed by ethanolamine kinase: 18100117; choline/ethanolamine kinase: 7455801, 7462805, 7468757, 7492489.
2. Ethanolamine phosphate <=> CDP-ethanolamine. CTP + Ethanolamine phosphate <=> Diphosphate + CDP-ethanolamine (R02038, EC 2.7.7.14). Catalysed by ethanolamine-phosphate cytidylyltransferase: 18100047, 7474707, 7482627, 7490464.
3. CDP-ethanolamine <=> Phosphatidylethanolamine. CDP-ethanolamine + 1,2-Diacyl-sn-glycerol <=> CMP + Phosphatidylethanolamine (R02057, EC 2.7.8.1). Catalysed by ethanolaminephosphotransferase: 127905699, 7485925, 7489388.

Arginine biosynthesis, ornithine => arginine (module M00844, complete in this genome):
1. Carbamoyl phosphate + L-Ornithine <=> L-Citrulline. Carbamoyl phosphate + L-Ornithine <=> Orthophosphate + L-Citrulline (R01398, EC 2.1.3.3). Catalysed by ornithine carbamoyltransferase: 7477624.
2. L-Citrulline + L-Aspartate <=> N-(L-Arginino)succinate. ATP + L-Citrulline + L-Aspartate <=> AMP + Diphosphate + N-(L-Arginino)succinate (R01954, EC 6.3.4.5). Catalysed by argininosuccinate synthase: 7490894, 7491622.
3. N-(L-Arginino)succinate <=> L-Arginine + Fumarate. N-(L-Arginino)succinate <=> Fumarate + L-Arginine (R01086, EC 4.3.2.1). Catalysed by argininosuccinate lyase: 7467203.

UDP-Xyl/L-Ara biosynthesis, UDP-Glc => UDP-Xyl => UDP-L-Ala (module M00997, complete in this genome):
1. UDP-glucose <=> UDP-glucuronate. UDP-glucose + H2O + 2 NAD+ <=> UDP-glucuronate + 2 NADH + 2 H+ (R00286, EC 1.1.1.22). Catalysed by UDPglucose 6-dehydrogenase: 7460723, 7461176, 7467886, 7468330.
2. UDP-glucuronate <=> UDP-D-xylose. UDP-glucuronate <=> UDP-D-xylose + CO2 (R01384, EC 4.1.1.35). Catalysed by UDP-glucuronate decarboxylase: 7457932, 7458154, 7467583, 7478842, 7485717, 7491302, 7492260.
3. UDP-D-xylose <=> UDP-L-arabinose. UDP-L-arabinose <=> UDP-D-xylose (R01473, EC 5.1.3.5). Catalysed by UDP-arabinose 4-epimerase: 7455859, 7479608, 7485151, 7490752.

Sulfoquinovosyldiacylglycerol (SQDG) biosynthesis, glucose-1P => SQDG (module M01048, complete in this genome):
1. D-Glucose 1-phosphate <=> UDP-glucose. Reaction R00289 (18097549, 18106486, 7493860, 7467856, 7490316), as in step 1 of module M00854.
2. UDP-glucose <=> UDP-6-sulfoquinovose. UDP-glucose + Sulfite <=> UDP-6-sulfoquinovose + H2O (R05775, EC 3.13.1.1). Catalysed by UDP-sulfoquinovose synthase: 7470695.
